One subsystem of 480.269 (emmamglass/ProbioticsAndWomensHealth), a genome-scale metabolic model of Moraxella catarrhalis: 6 reactions and 1 gene.
The model file names no subsystems; reactions are grouped by the subsystem or pathway that their identifiers have in BiGG, VMH, KEGG or MetaCyc, so a group may be only a fragment of its pathway.
Identifiers like mcat:MC25239_01014 are KEGG genes, often of other species, which seem to stand in for this genome's matching genes.

- 2-(2'-Methylthio)ethylmalate <-> 3-(2'-Methylthio)ethylmalate in the cytosol. 2-(2'-methylthio)ethylmalate hydroxymutase (EC 5.4.4.-), encoded by mcat:MC25239_01014.
- 2-(7'-Methylthio)heptylmalate <-> 3-(7'-Methylthio)heptylmalate in the cytosol. 2-(3'-methylthio)heptylmalate hydroxymutase (EC 5.4.4.-), encoded by mcat:MC25239_01014.
- 2-(4'-Methylthio)butylmalate <-> 3-(4'-Methylthio)butylmalate in the cytosol. 2-(3'-methylthio)butylmalate hydroxymutase (EC 5.4.4.-), encoded by mcat:MC25239_01014.
- 2-(5'-Methylthio)pentylmalate <-> 3-(5'-Methylthio)pentylmalate in the cytosol. 2-(3'-methylthio)pentylmalate hydroxymutase (EC 5.4.4.-), encoded by mcat:MC25239_01014.
- 2-(6'-Methylthio)hexylmalate <-> 3-(6'-Methylthio)hexylmalate in the cytosol. 2-(3'-methylthio)hexylmalate hydroxymutase (EC 5.4.4.-), encoded by mcat:MC25239_01014.
- 2-(3'-Methylthio)propylmalate <-> 3-(3'-Methylthio)propylmalate in the cytosol. 2-(3'-methylthio)propylmalate hydroxymutase (EC 5.4.4.-), encoded by mcat:MC25239_01014.

Subsystem: Glucosinolate biosynthesis